CFT073 (PaulineGHG/aucomana): UTP and CTP de novo biosynthesis
Organism: an organism or community that the file does not name
3 reactions and 4 genes.

1. Cytidylate kinase (RXN-12002)
   ATP + UMP => ADP + UDP  (cytosol)
   Genes: (c0207) or (c1048)

2. Nucleoside diphosphate kinase (UDPKIN-RXN)
   UDP + ATP => UTP + ADP  (cytosol)
   Genes: c3041

3. CTP synthase (CTPSYN-RXN)
   ATP + L-glutamine + UTP + H2O => 2 H+ + ADP + phosphate + CTP + L-glutamate  (cytosol)
   Genes: c3345

Genes: c3345, c0207, c1048, c3041